One subsystem of SRR9205940.asm1 (Gibbons-Lab/2021_microbiome_course_data), a genome-scale metabolic model of an organism or community that the file does not name: 3 reactions and 3 genes.
The model file names no subsystems; reactions are grouped by the subsystem or pathway that their identifiers have in BiGG, VMH, KEGG or MetaCyc, so a group may be only a fragment of its pathway.

reaction | equation | compartment | EC | gene rule | PMID
Alkaline phosphatase | Dihydroxyacetone phosphate + H2O => Dihydroxyacetone + Phosphate | cytosol | - | k141_35_73 | -
Glycerate kinase | ATP + (R)-Glycerate => 3-Phospho-D-glycerate + ADP + H+ | cytosol | - | k141_76_141 | -
NAD diphosphatase, peroxisomal | H2O + NAD+ <=> AMP + NMN + 2 H+ | cytosol | - | k141_31_5 | -

Genes: k141_35_73, k141_76_141, k141_31_5

Subsystem: Lipid Metabolism